Alanine and Aspartate Metabolism in an organism or community that the file does not name
Subsystem of SRR9274745.asm1 (Gibbons-Lab/2021_microbiome_course_data), a genome-scale metabolic model of an organism or community that the file does not name. It holds 7 reactions and 12 genes.
The model file names no subsystems; reactions are grouped by the subsystem or pathway that their identifiers have in BiGG, VMH, KEGG or MetaCyc, so a group may be only a fragment of its pathway.

reaction | equation | compartment | EC | gene rule | PMID
Alanine racemase | L-Alanine <=> D-Alanine | cytosol | 5.1.1.1 | k141_58_2 or k141_66_155 | -
L-alanine transaminase | 2-Oxoglutarate + L-Alanine <=> L-Glutamate + Pyruvate | cytosol | 2.6.1.2 | k141_48_48 or k141_67_21 or k141_6_48 or k141_7_84 | -
Aspartate transaminase | 2-Oxoglutarate + L-Aspartate <=> L-Glutamate + Oxaloacetate | cytosol | 2.6.1.1 | k141_20_20 or k141_48_48 or k141_57_5 or k141_67_21 or k141_6_48 | -
L-asparaginase | L-Asparagine + H2O => L-Aspartate + Ammonium | cytosol | 3.5.1.1, 3.5.1.38, 3.5.5.4 | k141_55_21 or k141_66_149 | -
Asparagine synthase (glutamine-hydrolysing) | L-Aspartate + ATP + L-Glutamine + H2O => AMP + L-Asparagine + L-Glutamate + H+ + Diphosphate | cytosol | 6.3.5.4 | k141_55_21 | -
L-aspartate oxidase | L-Aspartate + H2O + O2 => Hydrogen peroxide + Ammonium + Oxaloacetate | cytosol | 1.4.3.16, 1.4.3.2 | k141_41_69 | -
L-aspartase | L-Aspartate => Fumarate + Ammonium | cytosol | 4.3.1.1 | k141_58_90 | -